Path2Models BMID000000141851: Tryptophan metabolism
Organism: Opitutus terrae (strain DSM 11246 / PB90-1)
11 reactions and 7 genes.
The model assigns no subsystems; reactions are grouped by the KEGG pathway of their KEGG reaction, so a group may be only a fragment of its pathway. Arrows are two-way because the pipeline did not curate directions.

- H2O + L-tryptophan zwitterion ⇌ NH4(+) + pyruvate + indole in the intracellular. L-tryptophan indole-lyase (deaminating; pyruvate-forming) (EC 4.1.99.1), encoded by Oter_0376 or MetaCyc_GHBR_380_MONOMER. KEGG R00673.
- H2O + 5-hydroxykynurenamine + dioxygen ⇌ NH4(+) + H2O + hydrogen peroxide + quinoline-4,6-diol in the intracellular. 5-Hydroxykynurenamine:oxygen oxidoreductase(deaminating)(flavin-containing) (EC 1.4.3.4), encoded by Oter_1328. KEGG R04908.
- dioxygen + 3-Hydroxykynurenamine ⇌ NH4(+) + hydrogen peroxide + quinoline-4,8-diol in the intracellular. 3-Hydroxykynurenamine:oxygen oxidoreductase(deaminating)(flavin-containing) (EC 1.4.3.4), encoded by Oter_1328. KEGG R04907.
- H(+) + H2O + serotonin + dioxygen ⇌ H(+) + (5-hydroxyindol-3-yl)acetaldehyde + NH4(+) + hydrogen peroxide in the intracellular. 5-Hydroxytryptamine:oxygen oxidoreductase(deaminating)(flavin-containing) (EC 1.4.3.21, 1.4.3.22, 1.4.3.4), encoded by Oter_1328. KEGG R02908.
- 2 H(+) + NADH(2-) + (5-hydroxyindol-3-yl)acetate ⇌ (5-hydroxyindol-3-yl)acetaldehyde + H2O + NAD(+) in the intracellular. 5-Hydroxyindoleacetaldehyde:NAD+ oxidoreductase (EC 1.2.1.3), encoded by Oter_1695 or MetaCyc_GHBR_1732_MONOMER. KEGG R04903.
- H(+) + (5-hydroxyindol-3-yl)acetate + hydrogen peroxide ⇌ (5-hydroxyindol-3-yl)acetaldehyde + H2O + dioxygen in the intracellular. 5-hydroxyindoleacetaldehyde:oxygen oxidoreductase (EC 1.2.3.1), encoded by Oter_1695. KEGG R04904.
- H(+) + H2O + dioxygen + tryptaminium ⇌ H(+) + NH4(+) + hydrogen peroxide + indole-3-acetaldehyde in the intracellular. Tryptamine:oxygen oxidoreductase(deaminating) (EC 1.4.3.21, 1.4.3.22, 1.4.3.4), encoded by Oter_1328. KEGG R02173.
- H2O + indole-3-acetaldehyde + NAD(+) ⇌ 2 H(+) + NADH(2-) + indole-3-acetate in the intracellular. Indole-3-acetaldehyde:NAD+ oxidoreductase (EC 1.2.1.3), encoded by Oter_1695 or MetaCyc_GHBR_1732_MONOMER. KEGG R02678.
- H2O + indole-3-acetamide ⇌ NH4(+) + indole-3-acetate in the intracellular. Indole-3-acetamide amidohydrolase (EC 3.5.1.4), encoded by MetaCyc_GHBR_2411_MONOMER. KEGG R03096.
- CoA + 2-oxoadipate(2-) + NAD(+) ⇌ NADH(2-) + CO(2) + glutaryl-CoA(5-) in the intracellular. 2-oxoadipate dehydrogenase complex (EC 1.2.1.52, 1.2.4.2, 1.8.1.4, 2.3.1.61), encoded by Oter_4190. KEGG R01933.
- H2O + quinolinate(2-) ⇌ cis,cis-2-amino-3-(3-oxoprop-1-enyl)but-2-enedioate in the intracellular. R04293, no gene assigned. KEGG R04293.